Model Exported from COBRA Toolbox (ashi198/GSMM_internship): Citric acid cycle
Organism: an organism or community that the file does not name
21 reactions and 20 genes.

1. succinate dehyrdogenase (SUCD4)
   FADH2 + Ubiquinone-8 <=> FAD + Ubiquinol-8  (cytoplasm)
   Genes: 1A01.fsa_assembly.RAST.CDS.1640 or 1A01.fsa_assembly.RAST.CDS.1641

2. 3-Carboxy-1-hydroxypropyl-ThPP:lipoamide (3CARLPDH)
   3-Carboxy-1-hydroxypropyl-ThPP + lipoamide <=> S-Succinyldihydrolipoamide + Thiamine diphosphate  (cytoplasm)
   Genes: 1A01.fsa_assembly.RAST.CDS.1644

3. 2-oxoglutarate dehydrogenase (r0163c)
   2-Oxoglutarate + H+ + Thiamine diphosphate => 3-Carboxy-1-hydroxypropyl-ThPP + CO2  (cytoplasm)
   Genes: 1A01.fsa_assembly.RAST.CDS.1644

4. aconitase (half-reaction A, Citrate hydro-lyase) (ACONTa), EC 4.2.1.3
   Citrate <=> cis-Aconitate + H2O  (cytoplasm)
   Genes: 1A01.fsa_assembly.RAST.CDS.1345

5. aconitase (half-reaction B, Isocitrate hydro-lyase) (ACONTb), EC 4.2.1.3
   cis-Aconitate + H2O <=> Isocitrate  (cytoplasm)
   Genes: 1A01.fsa_assembly.RAST.CDS.1345

6. Isocitrate Dehydrogenase (NADP) (ICDHy)
   Isocitrate + NADP+ => 2-Oxoglutarate + CO2 + NADPH  (cytoplasm)

7. Isocitrate lyase (ICL), EC 4.1.3.1
   Isocitrate => glyoxylate + Succinate  (cytoplasm)
   Genes: 1A01.fsa_assembly.RAST.CDS.2931

8. succinate dehydrogenase (SUCD1), EC 1.3.5.1
   FAD + Succinate <=> FADH2 + Fumarate  (cytoplasm)
   Genes: 1A01.fsa_assembly.RAST.CDS.1640 or 1A01.fsa_assembly.RAST.CDS.1641 or 1A01.fsa_assembly.RAST.CDS.772 or 1A01.fsa_assembly.RAST.CDS.773

9. fumarate reductase (FRD2)
   Fumarate + Menaquinol 8 => Menaquinone 8 + Succinate  (cytoplasm)
   Genes: 1A01.fsa_assembly.RAST.CDS.772 and 1A01.fsa_assembly.RAST.CDS.773 and 1A01.fsa_assembly.RAST.CDS.1641 and 1A01.fsa_assembly.RAST.CDS.1640

10. succinate dehydrogenase (irreversible) (SUCDi)
   Ubiquinone-8 + Succinate => Fumarate + Ubiquinol-8  (cytoplasm)
   Genes: (1A01.fsa_assembly.RAST.CDS.1640 and 1A01.fsa_assembly.RAST.CDS.1641 and 1A01.fsa_assembly.RAST.CDS.773 and 1A01.fsa_assembly.RAST.CDS.772) or 1A01.fsa_assembly.RAST.CDS.1643 or 1A01.fsa_assembly.RAST.CDS.1642 or 1A01.fsa_assembly.RAST.CDS.774 or 1A01.fsa_assembly.RAST.CDS.775

11. fumarate reductase (FRD3), EC 1.3.99.1
   2-Demethylmenaquinol 8 + Fumarate => 2-Demethylmenaquinone 8 + Succinate  (cytoplasm)
   Genes: 1A01.fsa_assembly.RAST.CDS.773 and 1A01.fsa_assembly.RAST.CDS.1641 and 1A01.fsa_assembly.RAST.CDS.1640 and 1A01.fsa_assembly.RAST.CDS.772

12. succinyl-CoA synthetase (ADP-forming) (SUCOAS), EC 6.2.1.5
   ATP + CoA + Succinate <=> ADP + phosphate + Succinyl-CoA  (cytoplasm)
   Genes: 1A01.fsa_assembly.RAST.CDS.1646 and 1A01.fsa_assembly.RAST.CDS.1647

13. succinyl-CoA:enzyme N6-(dihydrolipoyl)lysine S-succinyltransferase, irreversible (r0556ci)
   dihydrolipoamide + Succinyl-CoA => S-Succinyldihydrolipoamide + CoA  (cytoplasm)
   Genes: 1A01.fsa_assembly.RAST.CDS.1645

14. fumarate reductase (FRD7)
   Fumarate + Ubiquinol-8 => Ubiquinone-8 + Succinate  (cytoplasm)

15. Fumarase (FUM), EC 4.2.1.2
   Fumarate + H2O <=> L-malate  (cytoplasm)
   Genes: 1A01.fsa_assembly.RAST.CDS.307 or 1A01.fsa_assembly.RAST.CDS.2308

16. Malate Dehydrogenase (MDH), EC 1.1.1.299, 1.1.1.37
   L-malate + NAD+ <=> H+ + NADH + Oxaloacetate  (cytoplasm)
   Genes: 1A01.fsa_assembly.RAST.CDS.5000

17. citrate synthase (CS), EC 2.3.3.1, 2.3.3.16, 2.3.3.3
   Acetyl-CoA + H2O + Oxaloacetate => Citrate + CoA + H+  (cytoplasm)

18. Citrate Lyase (CITL), EC 4.1.3.6
   Citrate => Acetate + Oxaloacetate  (cytoplasm)

19. Oxaloacetate synthase, reversible (OAASr)
   Citrate + CoA + H+ <=> Acetyl-CoA + H2O + Oxaloacetate  (cytoplasm)
   Genes: 1A01.fsa_assembly.RAST.CDS.1639

20. phosphoenolpyruvate carboxykinase (PPCK), EC 4.1.1.49
   ATP + Oxaloacetate => ADP + CO2 + Phosphoenolpyruvate  (cytoplasm)
   Genes: 1A01.fsa_assembly.RAST.CDS.668

21. malic enzyme (NAD) (ME1), EC 1.1.1.38, 1.1.1.39
   L-malate + NAD+ => CO2 + NADH + Pyruvate  (cytoplasm)
   Genes: 1A01.fsa_assembly.RAST.CDS.2075